One subsystem of SRR9275396.asm1 (Gibbons-Lab/2021_microbiome_course_data), a genome-scale metabolic model of an organism or community that the file does not name: 16 reactions and 24 genes.
The model file names no subsystems; reactions are grouped by the subsystem or pathway that their identifiers have in BiGG, VMH, KEGG or MetaCyc, so a group may be only a fragment of its pathway.

1. 3-sulfino-alanine transaminase (irreversible), EC 2.6.1.1
   3-Sulfino-L-alanine + 2-Oxoglutarate + H+ <-> 3-Sulfinopyruvate + L-Glutamate  (cytosol)
   Genes: k141_0_49 or k141_90_21
   MetaNetX MNXR94980

2. Alanyl aminopeptidase (cys-gly), EC 3.4.11.1, 3.4.11.2, 3.4.11.23, 3.4.13.-, 3.4.13.18
   Cys Gly + H2O -> L-Cysteine + Glycine  (cytosol)
   Genes: k141_125_76 or k141_148_45 or k141_31_91 or k141_83_229 or (k141_145_8 and k141_29_48)
   Rhea 28783, 28784; KEGG R00899; MetaNetX MNXR95828

3. Cysteine Desulfhydrase, EC 4.4.1.1, 4.4.1.28, 4.4.1.8
   L-Cysteine + H2O -> Hydrogen sulfide + Ammonium + Pyruvate  (cytosol)
   Genes: k141_0_53 or k141_100_59 or k141_155_19
   Rhea 24931, 24932; KEGG R00782; MetaNetX MNXR96994

4. Cysteine synthase, EC 2.5.1.47, 2.5.1.65
   O-Acetyl-L-serine + Hydrogen sulfide -> Acetate + L-Cysteine + H+  (cytosol)
   Genes: k141_155_19 or k141_46_41
   Rhea 14829, 14830; KEGG R00897; MetaNetX MNXR97007

5. Cysteine transaminase, EC 2.6.1.1, 2.6.1.3
   2-Oxoglutarate + L-Cysteine -> L-Glutamate + Mercaptopyruvate  (cytosol)
   Genes: k141_0_49 or k141_85_21 or k141_90_21
   Rhea 17441, 17442; KEGG R00895, R00896; MetaNetX MNXR96990

6. Cysteine synthase, EC 2.5.1.47, 2.5.1.65
   O-Acetyl-L-serine + Hydrogen sulfide -> Acetate + L-Cysteine + H+  (cytosol)
   Genes: k141_46_41
   Rhea 14829, 14830; KEGG R00897; MetaNetX MNXR97007

7. ASPA2
   3-Sulfino-L-alanine + 2-Oxoglutarate + H+ -> 3-Sulfinopyruvate + L-Glutamate  (cytosol)
   Genes: k141_85_21

8. Sulfate adenyltransferase, EC 2.7.7.4
   ATP + GTP + H2O + Sulfate -> Adenosine 5'-phosphosulfate + GDP + Phosphate + Diphosphate  (cytosol)
   Genes: k141_46_29 and k141_46_30
   MetaNetX MNXR104241

9. Adenylyl-sulfate kinase, EC 2.7.1.25
   Adenosine 5'-phosphosulfate + ATP -> ADP + H+ + 3'-Phosphoadenylyl sulfate  (cytosol)
   Genes: k141_46_28 or k141_46_30 or (k141_46_29 and k141_46_30)
   Rhea 24152, 24153; KEGG R00509; MetaNetX MNXR95159

10. Phosphoadenylyl-sulfate reductase (thioredoxin), EC 1.8.4.8
   3'-Phosphoadenylyl sulfate + Reduced thioredoxin -> 2 H+ + Adenosine 3',5'-bisphosphate + Sulfite + Oxidized thioredoxin  (cytosol)
   Genes: k141_125_116 or k141_12_88 or k141_83_232
   KEGG R02021; MetaNetX MNXR102376

11. 3',5'-bisphosphate nucleotidase, EC 3.1.3.7, 3.1.3.97
   H2O + Adenosine 3',5'-bisphosphate -> AMP + Phosphate  (cytosol)
   Genes: k141_46_26
   Rhea 10040, 10041; KEGG R00188; MetaNetX MNXR96321

12. Sulfite reductase (NADPH2), EC 1.8.1.2
   5 H+ + 3 Nicotinamide adenine dinucleotide phosphate - reduced + Sulfite -> 3 H2O + Hydrogen sulfide + 3 Nicotinamide adenine dinucleotide phosphate  (cytosol)
   Genes: k141_110_15 or k141_145_66
   Rhea 13801, 13802; KEGG R00858; MetaNetX MNXR104650

13. Serine O-acetyltransferase, EC 2.3.1.30
   Acetyl-CoA + L-Serine <-> O-Acetyl-L-serine + Coenzyme A  (cytosol)
   Genes: k141_153_85 or k141_38_59
   Rhea 24560, 24561; KEGG R00586; MetaNetX MNXR104275

14. Cysteine synthase  Thiosulfate, EC 2.5.1.47, 2.5.1.49, 4.2.99.8
   O-Acetyl-L-serine + Reduced thioredoxin + Thiosulfate -> Acetate + L-Cysteine + H+ + Sulfite + Oxidized thioredoxin  (cytosol)
   Genes: k141_155_19 or k141_46_41
   KEGG R04859; MetaNetX MNXR95636

15. O-acetyl-L-serine sulfhydrylase, EC 2.5.1.47
   O-Acetyl-L-serine + Thiosulfate -> Acetate + S-Sulfo-L-cysteine  (cytosol)
   Genes: k141_46_41
   Rhea 30891, 30892; KEGG R03132; MetaNetX MNXR95415

16. S-sulfo-L-cysteine sulfite lyase
   2 Reduced glutathione + S-Sulfo-L-cysteine -> L-Cysteine + Oxidized glutathione + H+ + Sulfite  (cytosol)
   MetaNetX MNXR104299

Genes: k141_0_49, k141_90_21, k141_46_28, k141_46_30, k141_46_29, k141_155_19, k141_46_41, k141_125_76, k141_148_45, k141_31_91, k141_83_229, k141_145_8, k141_29_48, k141_85_21, k141_46_26, k141_0_53, k141_100_59, k141_125_116, k141_12_88, k141_83_232, k141_153_85, k141_38_59, k141_110_15, k141_145_66

Subsystem: Cysteine Metabolism